# Cardiolipin Biosynthesis CL(14:0/14:0/18:3(9Z,12Z,15Z)/20:4(8Z,11Z,14Z,17Z)) (SMP0096274, PW097297)

Organism: Drosophila melanogaster
Category: Metabolic

## Steps
1. NADH + Dihydroxyacetone phosphate + Hydrogen Ion => NAD + Glycerol 3-phosphate; enzyme: Glycerol-3-phosphate dehydrogenase [NAD(+)], cytoplasmic (Gpdh)
2. Tetradecanoyl-CoA + Glycerol 3-phosphate => Coenzyme A + LPA(14:0/0:0); enzyme: BcDNA.GH07066 (mino)
3. LPA(14:0/0:0) + Tetradecanoyl-CoA => Coenzyme A + PA(14:0/14:0); enzyme: 1-acyl-sn-glycerol-3-phosphate acyltransferase (Agpat1)
4. Transport: PA(14:0/14:0) [Mitochondrial Outer Membrane] => PA(14:0/14:0) [Mitochondrial Inner Membrane]
5. PA(14:0/14:0) + Cytidine triphosphate => CDP-DG(14:0/14:0) + Pyrophosphate; enzyme: Phosphatidate cytidylyltransferase (CdsA-RA); EC 2.7.7.41
6. CDP-DG(14:0/14:0) + Glycerol 3-phosphate => Cytidine monophosphate + PGP(14:0/14:0); enzyme: CDP-diacylglycerol--glycerol-3-phosphate 3-phosphatidyltransferase (PL D); EC 2.7.8.5
7. Water + PGP(14:0/14:0) => PG(14:0/14:0) + Phosphate; enzyme: Phosphatidylglycerophosphatase and protein-tyrosine phosphatase 1 (PTPMT1)
8. CDP-DG(18:3(9Z,12Z,15Z)/20:4(8Z,11Z,14Z,17Z)) + PG(14:0/14:0) => Cytidine monophosphate + CL(14:0/14:0/18:3(9Z,12Z,15Z)/20:4(8Z,11Z,14Z,17Z)); enzyme: Probable cardiolipin synthase (CMP-forming) (CLS)

## Linked pathways
Glycolysis via Dihydroxyacetone phosphate

## Proteins
Phosphatidate cytidylyltransferase (CdsA-RA, B6IDT4); BcDNA.GH07066 (mino, Q9Y137); 1-acyl-sn-glycerol-3-phosphate acyltransferase (Agpat1, Q9VYJ4); Glycerol-3-phosphate dehydrogenase [NAD(+)], cytoplasmic (Gpdh, Q9VML0); CDP-diacylglycerol--glycerol-3-phosphate 3-phosphatidyltransferase (PL D, Q9VE36); Phosphatidylglycerophosphatase and protein-tyrosine phosphatase 1 (PTPMT1, Q9VCI6); Probable cardiolipin synthase (CMP-forming) (CLS, Q9VBN4)

## Metabolites
CDP-DG(14:0/14:0); CDP-DG(18:3(9Z,12Z,15Z)/20:4(8Z,11Z,14Z,17Z)); CL(14:0/14:0/18:3(9Z,12Z,15Z)/20:4(8Z,11Z,14Z,17Z)); Coenzyme A; Cytidine monophosphate; Cytidine triphosphate; Dihydroxyacetone phosphate; Glycerol 3-phosphate; Hydrogen Ion; LPA(14:0/0:0); NAD; NADH; PA(14:0/14:0); PG(14:0/14:0); PGP(14:0/14:0); Phosphate; Pyrophosphate; Tetradecanoyl-CoA; Water

## Summary
Cardiolipin (CL) is an important component of the inner mitochondrial membrane where it constitutes about 20% of the total lipid composition. It is essential for the optimal function of numerous enzymes that are involved in mitochondrial energy metabolism (Wikipedia). Cardiolipin biosynthesis occurs mainly in the mitochondria, but there also exists an alternative synthesis route for CDP-diacylglycerol that takes place in the endoplasmic reticulum. This second route may supplement this pathway. All membrane-localized enzymes are coloured dark green in the image. First, dihydroxyacetone phosphate (or glycerone phosphate) from glycolysis is used by the cytosolic enzyme glycerol-3-phosphate dehydrogenase [NAD(+)] to synthesize sn-glycerol 3-phosphate. Second, the mitochondrial outer membrane enzyme glycerol-3-phosphate acyltransferase esterifies an acyl-group to the sn-1 position of sn-glycerol 3-phosphate to form 1-acyl-sn-glycerol 3-phosphate (lysophosphatidic acid or LPA). Third, the enzyme 1-acyl-sn-glycerol-3-phosphate acyltransferase converts LPA into phosphatidic acid (PA or 1,2-diacyl-sn-glycerol 3-phosphate) by esterifying an acyl-group to the sn-2 position of the glycerol backbone. PA is then transferred to the inner mitochondrial membrane to continue cardiolipin synthesis. Fourth, magnesium-dependent phosphatidate cytidylyltransferase catalyzes the conversion of PA into CDP-diacylglycerol. Fifth, CDP-diacylglycerol--glycerol-3-phosphate 3-phosphatidyltransferase synthesizes phosphatidylglycerophosphate (PGP). Sixth, phosphatidylglycerophosphatase and protein-tyrosine phosphatase dephosphorylates PGP to form phosphatidylglycerol (PG). Last, cardiolipin synthase catalyzes the synthesis of cardiolipin by transferring a phosphatidyl group from a second CDP-diacylglycerol to PG. It requires a divalent metal cation cofactor.